Pathway: Valine, leucine and isoleucine degradation - Apibacter sp. B3706
KEGG pathway apic00280
Organism: Apibacter sp. B3706
Genes are placed on KEGG's reference pathway by orthology. The organism may not use every step.
Only part of this genome's gene assignments is listed here.
Class: Metabolism > Amino acid metabolism

Reactions
  Enzyme N6-(dihydrolipoyl)lysine => Enzyme N6-(lipoyl)lysine. Enzyme N6-(dihydrolipoyl)lysine + NAD+ <=> Enzyme N6-(lipoyl)lysine + NADH + H+ (R07618, EC 1.8.1.4). Catalysed by dihydrolipoyl dehydrogenase: lpdA (G8C41_01690), lpdA (G8C41_04260).
